A KEGG organism pathway
Organism: Podospora anserina (Eukaryotes > Fungi > Ascomycetes > Sordariomycetes) (part 6 of 10)
The steps and any description are KEGG's general ones. This genome's genes are matched to them by orthology.

## Further reactions
2-Oxoglutarate <=> L-Glutamate. L-Glutamate + NADP+ + H2O <=> 2-Oxoglutarate + Ammonia + NADPH + H+ (R00248, EC 1.4.1.4). Catalysed by glutamate dehydrogenase (NADP+): PODANSg8412.
D-Erythrose 4-phosphate + Glycerone phosphate <=> Sedoheptulose 1,7-bisphosphate. Sedoheptulose 1,7-bisphosphate <=> Glycerone phosphate + D-Erythrose 4-phosphate (R01829, EC 4.1.2.13). Catalysed by fructose-bisphosphate aldolase, class II: PODANSg126, PODANSg7446.
ent-Kaurene <=> Kaur-16-en-18-ol. ent-Kaurene + [Reduced NADPH---hemoprotein reductase] + Oxygen <=> Kaur-16-en-18-ol + [Oxidized NADPH---hemoprotein reductase] + H2O (R06291, EC 1.14.14.86). Catalysed by ent-kaurene oxidase: PODANSg1224, PODANSg7998.
Kaur-16-en-18-ol <=> Kaur-16-en-18-al. Kaur-16-en-18-ol + [Reduced NADPH---hemoprotein reductase] + Oxygen <=> Kaur-16-en-18-al + [Oxidized NADPH---hemoprotein reductase] + 2 H2O (R06292, EC 1.14.14.86). Catalysed by ent-kaurene oxidase: PODANSg1224, PODANSg7998.
Kaur-16-en-18-al <=> Kaur-16-en-18-oic acid. Kaur-16-en-18-al + [Reduced NADPH---hemoprotein reductase] + Oxygen <=> Kaur-16-en-18-oic acid + [Oxidized NADPH---hemoprotein reductase] + H2O (R06293, EC 1.14.14.86). Catalysed by ent-kaurene oxidase: PODANSg1224, PODANSg7998.
Dolichyl phosphate D-mannose + [Protein]-L-serine <=> (Man)1 (Ser/Thr)1. Dolichyl phosphate D-mannose + [Protein]-L-serine <=> Dolichyl phosphate + G13027 (R07620, EC 2.4.1.109). Catalysed by dolichyl-phosphate-mannose-protein mannosyltransferase: PODANSg068, PODANSg5952, PODANSg6527.
5-Oxopentanoate <=> Glutarate. 5-Oxopentanoate + NAD+ + H2O <=> Glutarate + NADH + H+ (R02401, EC 1.2.1.20). Catalysed by succinate-semialdehyde dehydrogenase / glutarate-semialdehyde dehydrogenase: PODANSg09438.
UDP-N-acetyl-alpha-D-glucosamine <=> UDP-3-O-(3-hydroxytetradecanoyl)-N-acetylglucosamine. (3R)-3-Hydroxytetradecanoyl-[acyl-carrier protein] + UDP-N-acetyl-alpha-D-glucosamine <=> Acyl-carrier protein + UDP-3-O-(3-hydroxytetradecanoyl)-N-acetylglucosamine (R04567, EC 2.3.1.129). Catalysed by UDP-N-acetylglucosamine acyltransferase: PODANS72p047.
Malonyl-[acp] methyl ester <=> 3-Ketoglutaryl-[acp] methyl ester. Malonyl-[acp] methyl ester + Malonyl-[acyl-carrier protein] <=> 3-Ketoglutaryl-[acp] methyl ester + CO2 + Acyl-carrier protein (R10115, EC 2.3.1.179). Catalysed by 3-oxoacyl-[acyl-carrier-protein] synthase II: PODANSg5352.
3-Ketoglutaryl-[acp] methyl ester <=> 3-Hydroxyglutaryl-[acp] methyl ester. 3-Ketoglutaryl-[acp] methyl ester + NADPH + H+ <=> 3-Hydroxyglutaryl-[acp] methyl ester + NADP+ (R10116, EC 1.1.1.100). Catalysed by 3-oxoacyl-[acyl-carrier protein] reductase: PODANSg09804, PODANSg1466, PODANSg447.
Glutaryl-[acp] methyl ester <=> 3-Ketopimeloyl-[acp] methyl ester. Glutaryl-[acp] methyl ester + Malonyl-[acyl-carrier protein] <=> 3-Ketopimeloyl-[acp] methyl ester + CO2 + Acyl-carrier protein (R10119, EC 2.3.1.179). Catalysed by 3-oxoacyl-[acyl-carrier-protein] synthase II: PODANSg5352.
3-Ketopimeloyl-[acp] methyl ester <=> 3-Hydroxypimeloyl-[acp] methyl ester. 3-Ketopimeloyl-[acp] methyl ester + NADPH + H+ <=> 3-Hydroxypimeloyl-[acp] methyl ester + NADP+ (R10120, EC 1.1.1.100). Catalysed by 3-oxoacyl-[acyl-carrier protein] reductase: PODANSg09804, PODANSg1466, PODANSg447.
5-Methoxy-2-methyl-3-(all-trans-polyprenyl)benzene-1,4-diol <=> 3-Demethylubiquinol. 5-Methoxy-2-methyl-3-(all-trans-polyprenyl)benzene-1,4-diol + Reduced acceptor + Oxygen <=> 3-Demethylubiquinol + Acceptor + H2O (R12067, EC 1.14.99.60). Catalysed by 3-demethoxyubiquinol 3-hydroxylase: PODANSg955.
L-Xylulose <=> Xylitol. Xylitol + NADP+ <=> L-Xylulose + NADPH + H+ (R01904, EC 1.1.1.10). Catalysed by L-xylulose reductase: PODANSg9131; L-xylulose reductase: PODANSg9038.
Xylitol <=> D-Xylulose. Xylitol + NAD+ <=> D-Xylulose + NADH + H+ (R01896, EC 1.1.1.14, 1.1.1.9). Catalysed by L-iditol 2-dehydrogenase: PODANSg076, PODANSg3737; D-xylulose reductase: PODANSg09388.
D-Xylulose <=> D-Xylulose 5-phosphate. ATP + D-Xylulose <=> ADP + D-Xylulose 5-phosphate (R01639, EC 2.7.1.17). Catalysed by xylulokinase: PODANSg4810.
(GlcNAc)4 (Man)3 (Asn)1 <=> (GlcNAc)5 (Man)3 (Asn)1. UDP-N-acetyl-D-glucosamine + G00015 <=> UDP + G00019 (R05986, EC 2.4.1.144). Catalysed by beta-1,4-mannosyl-glycoprotein beta-1,4-N-acetylglucosaminyltransferase: PODANSg5679.
5-Carboxy-2-pentenoyl-CoA <=> (3S)-3-Hydroxyadipyl-CoA. 5-Carboxy-2-pentenoyl-CoA + H2O <=> (3S)-3-Hydroxyadipyl-CoA (R06942, EC 4.2.1.17). Catalysed by enoyl-CoA hydratase: PODANSg5423, PODANSg7554.
(3S)-3-Hydroxyadipyl-CoA <=> 3-Oxoadipyl-CoA. (3S)-3-Hydroxyadipyl-CoA + NAD+ <=> 3-Oxoadipyl-CoA + NADH + H+ (R06941, EC 1.1.1.157). Catalysed by 3-hydroxybutyryl-CoA dehydrogenase: PODANSg8302.
Oxaloacetate + Propanoyl-CoA <=> 2-Methylcitrate. 2-Methylcitrate + CoA <=> Propanoyl-CoA + Oxaloacetate + H2O (R00931, EC 2.3.3.5). Catalysed by 2-methylcitrate synthase: PODANS72p205.
2-Methylcitrate <=> (Z)-But-2-ene-1,2,3-tricarboxylate. 2-Methylcitrate <=> (Z)-But-2-ene-1,2,3-tricarboxylate + H2O (R04424, EC 4.2.1.79). Catalysed by 2-methylcitrate dehydratase: PODANSg4211.
(2S,3R)-3-Hydroxybutane-1,2,3-tricarboxylate <=> Succinate. (2S,3R)-3-Hydroxybutane-1,2,3-tricarboxylate <=> Pyruvate + Succinate (R00409, EC 4.1.3.30). Catalysed by isocitrate/methylisocitrate lyase: PODANS72p206, PODANSg9124.
D-Fructose 6-phosphate <=> D-Mannose 6-phosphate. D-Mannose 6-phosphate <=> D-Fructose 6-phosphate (R00772, EC 5.3.1.8). Catalysed by mannose-6-phosphate isomerase: PODANSg1213, PODANSg236.
Oxaloacetate <=> L-Aspartate. L-Aspartate + 2-Oxoglutarate <=> Oxaloacetate + L-Glutamate (R00355, EC 2.6.1.1). Catalysed by aspartate aminotransferase, cytoplasmic: PODANSg463; aspartate aminotransferase, mitochondrial: PODANSg513.
Pyruvate <=> L-Alanine. L-Alanine + 2-Oxoglutarate <=> Pyruvate + L-Glutamate (R00258, EC 2.6.1.2). Catalysed by alanine transaminase: PODANSg3195.
(6Z,9Z,12Z,15Z,18Z,21Z)-3-Oxotetracosahexaenoyl-CoA => (4Z,7Z,10Z,13Z,16Z,19Z)-Docosahexaenoyl-CoA. (4Z,7Z,10Z,13Z,16Z,19Z)-Docosahexaenoyl-CoA + Acetyl-CoA <=> CoA + (6Z,9Z,12Z,15Z,18Z,21Z)-3-Oxotetracosahexaenoyl-CoA (R07937, EC 2.3.1.16, 2.3.1.176). Catalysed by acetyl-CoA acyltransferase 1: PODANSg2826, PODANSg2917, PODANSg323; sterol carrier protein 2: PODANSg6465.
(6Z,9Z,12Z,15Z,18Z)-3-Oxotetracosapentaenoyl-CoA => (4Z,7Z,10Z,13Z,16Z)-Docosapentaenoyl-CoA. (4Z,7Z,10Z,13Z,16Z)-Docosapentaenoyl-CoA + Acetyl-CoA <=> CoA + (6Z,9Z,12Z,15Z,18Z)-3-Oxotetracosapentaenoyl-CoA (R07953, EC 2.3.1.16, 2.3.1.176). Catalysed by acetyl-CoA acyltransferase 1: PODANSg2826, PODANSg2917, PODANSg323; sterol carrier protein 2: PODANSg6465.
N-Acetyl-L-citrulline <=> L-Citrulline. N-Acetyl-L-citrulline + H2O <=> Acetate + L-Citrulline (R09107, EC 3.5.1.16). Catalysed by acetylornithine deacetylase: PODANSg2321.
Acetate <=> Acetyl phosphate. ATP + Acetate <=> ADP + Acetyl phosphate (R00315, EC 2.7.2.1). Catalysed by acetate kinase: PODANSg2105.
Acetate <=> Acetyl-CoA. ATP + Acetate + CoA <=> AMP + Diphosphate + Acetyl-CoA (R00235, EC 6.2.1.1). Catalysed by acetyl-CoA synthetase: PODANSg6577.
2-Oxo-3-hydroxy-4-phosphobutanoate <=> O-Phospho-4-hydroxy-L-threonine. O-Phospho-4-hydroxy-L-threonine + 2-Oxoglutarate <=> 2-Oxo-3-hydroxy-4-phosphobutanoate + L-Glutamate (R05085, EC 2.6.1.52). Catalysed by phosphoserine aminotransferase: PODANSg8362.
Pyridoxine phosphate <=> Pyridoxal phosphate. Pyridoxine phosphate + Oxygen <=> Hydrogen peroxide + Pyridoxal phosphate (R00278, EC 1.4.3.5). Catalysed by pyridoxamine 5'-phosphate oxidase: PODANSg7151.
2-trans,6-trans-Farnesal <=> Farnesoic acid. 2-trans,6-trans-Farnesal + NAD+ + H2O <=> Farnesoic acid + NADH + H+ (R08146, EC 1.2.1.3). Catalysed by aldehyde dehydrogenase (NAD+): PODANSg3433, PODANSg4863, PODANSg7034.
L-Threonine <=> 2-Oxobutanoate. L-Threonine <=> 2-Oxobutanoate + Ammonia (R00996, EC 4.3.1.19). Catalysed by threonine dehydratase: PODANSg2414; L-serine/L-threonine ammonia-lyase: PODANSg8397.
(Gal)1 (GlcNAc)2 (S)1 <=> (Gal)1 (GlcNAc)1 (S)1. G13074 + H2O <=> G01391 + N-Acetyl-D-glucosamine (R07809, EC 3.2.1.52). Catalysed by hexosaminidase: PODANSg5649.
(Gal)1 (GlcNAc)2 (S)2 <=> (Gal)1 (GlcNAc)1 (S)1. G13073 + H2O <=> G01391 + N-Acetyl-D-glucosamine 6-sulfate (R07810, EC 3.2.1.52). Catalysed by hexosaminidase: PODANSg5649.
L-Cystathionine <=> L-Cysteine. L-Cystathionine + H2O <=> L-Cysteine + Ammonia + 2-Oxobutanoate (R01001, EC 4.4.1.1). Catalysed by cystathionine gamma-lyase: PODANSg5778.
Ammonia <=> L-Glutamine. ATP + L-Glutamate + Ammonia <=> ADP + Orthophosphate + L-Glutamine (R00253, EC 6.3.1.2). Catalysed by glutamine synthetase: PODANS72p208, PODANSg4299, PODANSg8878.
(2R)-3-Sulfolactate <=> 3-Sulfopyruvate. (2R)-3-Sulfolactate + NAD+ <=> 3-Sulfopyruvate + NADH + H+ (R07136, EC 1.1.1.37). Catalysed by malate dehydrogenase: PODANSg5466, PODANSg6062.
O-Phospho-L-homoserine <=> L-Threonine. O-Phospho-L-homoserine + H2O <=> L-Threonine + Orthophosphate (R01466, EC 4.2.3.1). Catalysed by threonine synthase: PODANSg6927.
(GlcNAc)2 (Man)5 (Asn)1 => (GlcNAc)2 (Man)9 (Asn)1. GDP-D-mannose + G10694 <=> GDP + G01813 (R08599, EC 2.4.1.232). Catalysed by alpha 1,6-mannosyltransferase: PODANSg3939.
3-Aminopropanal <=> beta-Alanine. 3-Aminopropanal + NAD+ + H2O <=> beta-Alanine + NADH + H+ (R00904, EC 1.2.1.3). Catalysed by aldehyde dehydrogenase (NAD+): PODANSg3433, PODANSg4863, PODANSg7034.
8-Amino-7-(carboxyamino)nonanoate <=> Dethiobiotin. 8-Amino-7-(carboxyamino)nonanoate + ATP <=> Dethiobiotin + ADP + Orthophosphate (R12934, EC 6.3.3.3). Catalysed by bifunctional dethiobiotin synthetase / spermidine---8-amino-7-oxononanoate transaminase: PODANSg531.
S-(Hercyn-2-yl)-L-cysteine S-oxide <=> Ergothioneine. S-(Hercyn-2-yl)-L-cysteine S-oxide + Reduced acceptor <=> Ergothioneine + Pyruvate + Ammonia + Acceptor (R11023, EC 4.4.1.36). Catalysed by hercynylcysteine S-oxide lyase: PODANSg290.
N-Acetyl-alpha-D-galactosamine 1-phosphate <=> UDP-N-acetyl-D-galactosamine. UTP + N-Acetyl-alpha-D-galactosamine 1-phosphate <=> Diphosphate + UDP-N-acetyl-D-galactosamine (R10183, EC 2.7.7.83). Catalysed by UDP-N-acetylglucosamine/UDP-N-acetylgalactosamine diphosphorylase: PODANSg09471.
Lycopene <=> gamma-Carotene (R05341, EC 5.5.1.19). Catalysed by 15-cis-phytoene synthase / lycopene beta-cyclase: PODANSg3995.
Testosterone <=> Dihydrotestosterone. Dihydrotestosterone + NADP+ <=> Testosterone + NADPH + H+ (R02497, EC 1.3.1.22). Catalysed by 3-oxo-5-alpha-steroid 4-dehydrogenase 3 / polyprenol reductase: PODANSg4842.
1D-myo-Inositol 3-phosphate <=> myo-Inositol. 1D-myo-Inositol 3-phosphate + H2O <=> myo-Inositol + Orthophosphate (R01187, EC 3.1.3.25). Catalysed by myo-inositol-1(or 4)-monophosphatase: PODANSg2396, PODANSg3620.
Glycerone <=> Glycerone phosphate. ATP + Glycerone <=> ADP + Glycerone phosphate (R01011, EC 2.7.1.29). Catalysed by triose/dihydroxyacetone kinase / FAD-AMP lyase (cyclizing): PODANSg7445, PODANSg9015.
L-Tyrosine <=> 3,4-Dihydroxy-L-phenylalanine. L-Tyrosine + Oxygen <=> 3,4-Dihydroxy-L-phenylalanine + H2O (R00731, EC 1.14.18.1). Catalysed by tyrosinase: PODANS72p219, PODANSg09832, PODANSg10078, PODANSg1860, PODANSg2196, PODANSg2296, PODANSg2513, PODANSg2609, PODANSg3112, PODANSg315, PODANSg3516, PODANSg4057, PODANSg4293, PODANSg6905, PODANSg7297.
(S)-Malate <=> Pyruvate + CO2. (S)-Malate + NADP+ <=> Pyruvate + CO2 + NADPH + H+ (R00216, EC 1.1.1.40). Catalysed by malate dehydrogenase (oxaloacetate-decarboxylating)(NADP+): PODANSg8969.
D-erythro-3-Methylmalate <=> 2-Oxobutanoate. 2-Oxobutanoate + CO2 + NADH + H+ <=> D-erythro-3-Methylmalate + NAD+ (R00994, EC 1.1.1.85). Catalysed by 3-isopropylmalate dehydrogenase: PODANSg5277.
[Lipoyl-carrier protein E2]-N6-octanoyl-L-lysine <=> Enzyme N6-(dihydrolipoyl)lysine. [Lipoyl-carrier protein E2]-N6-octanoyl-L-lysine + [Fe-S] cluster scaffold protein carrying a [4Fe-4S]2+ cluster + 2 S-Adenosyl-L-methionine + 2 Reduced [2Fe-2S] ferredoxin + 8 H+ <=> Enzyme N6-(dihydrolipoyl)lysine + [Fe-S] cluster scaffold protein + 2 Hydrogen sulfide + 4 Fe2+ + 2 L-Methionine + 2 5'-Deoxyadenosine + 2 Oxidized [2Fe-2S] ferredoxin (R12423, EC 2.8.1.8). Catalysed by lipoyl synthase: PODANSg3928.
2,5-Dioxopentanoate <=> 2-Oxoglutarate. 2,5-Dioxopentanoate + NADP+ + H2O <=> 2-Oxoglutarate + NADPH + H+ (R00264, EC 1.2.1.3). Catalysed by aldehyde dehydrogenase (NAD+): PODANSg3433, PODANSg4863, PODANSg7034.
Guanine <=> Xanthine. Guanine + H2O <=> Xanthine + Ammonia (R01676, EC 3.5.4.3). Catalysed by guanine deaminase: PODANSg3687, PODANSg6904.
5-(2-Hydroxyethyl)-4-methylthiazole <=> 4-Methyl-5-(2-phosphooxyethyl)thiazole. ATP + 5-(2-Hydroxyethyl)-4-methylthiazole <=> ADP + 4-Methyl-5-(2-phosphooxyethyl)thiazole (R04448, EC 2.7.1.50). Catalysed by thiamine-phosphate diphosphorylase / hydroxyethylthiazole kinase: PODANSg4855.
4-Amino-5-hydroxymethyl-2-methylpyrimidine <=> 4-Amino-2-methyl-5-(phosphooxymethyl)pyrimidine. ATP + 4-Amino-5-hydroxymethyl-2-methylpyrimidine <=> ADP + 4-Amino-2-methyl-5-(phosphooxymethyl)pyrimidine (R03471, EC 2.7.1.49). Catalysed by hydroxymethylpyrimidine/phosphomethylpyrimidine kinase / thiaminase: PODANSg5541.
4-Amino-5-hydroxymethyl-2-methylpyrimidine diphosphate + 4-Methyl-5-(2-phosphooxyethyl)thiazole <=> Thiamin monophosphate. 4-Amino-5-hydroxymethyl-2-methylpyrimidine diphosphate + 4-Methyl-5-(2-phosphooxyethyl)thiazole <=> Diphosphate + Thiamin monophosphate (R03223, EC 2.5.1.3). Catalysed by thiamine-phosphate diphosphorylase / hydroxyethylthiazole kinase: PODANSg4855.
gamma-Carotene <=> beta-Carotene (R03824, EC 5.5.1.19). Catalysed by 15-cis-phytoene synthase / lycopene beta-cyclase: PODANSg3995.
Phenylpyruvate <=> L-Phenylalanine. L-Phenylalanine + 2-Oxoglutarate <=> Phenylpyruvate + L-Glutamate (R00694, EC 2.6.1.1, 2.6.1.5, 2.6.1.57, 2.6.1.9). Catalysed by histidinol-phosphate aminotransferase: PODANSg3610; aromatic amino acid aminotransferase I / 2-aminoadipate transaminase: PODANSg5646; aspartate aminotransferase, cytoplasmic: PODANSg463; aspartate aminotransferase, mitochondrial: PODANSg513.
1D-myo-Inositol 1,3,4,6-tetrakisphosphate <=> 1D-myo-Inositol 1,3,4,5,6-pentakisphosphate. ATP + 1D-myo-Inositol 1,3,4,6-tetrakisphosphate <=> ADP + 1D-myo-Inositol 1,3,4,5,6-pentakisphosphate (R03478, EC 2.7.1.140). Catalysed by inositol-polyphosphate multikinase: PODANS72p193.
1D-myo-Inositol 1,3,4,5,6-pentakisphosphate <=> Phytic acid. Phytic acid + ADP <=> 1D-myo-Inositol 1,3,4,5,6-pentakisphosphate + ATP (R05202, EC 2.7.1.158). Catalysed by inositol-pentakisphosphate 2-kinase: PODANSg4908.
Pectin <=> Pectate. Pectin + n H2O <=> n Methanol + Pectate (R02362, EC 3.1.1.11). Catalysed by pectinesterase: PODANSg3105.
L-Glutamate 5-semialdehyde <=> L-Glutamate. L-Glutamate 5-semialdehyde + NADP+ + H2O <=> L-Glutamate + NADPH + H+ (R13148, EC 1.2.1.88). Catalysed by 1-pyrroline-5-carboxylate dehydrogenase: PODANSg5887.
myo-Inositol <=> D-Glucuronate. myo-Inositol + Oxygen <=> D-Glucuronate + H2O (R01184, EC 1.13.99.1). Catalysed by inositol oxygenase: PODANSg165.
O-Acetyl-L-serine + Hydrogen sulfide <=> L-Cysteine. O-Acetyl-L-serine + Hydrogen sulfide <=> L-Cysteine + Acetate (R00897, EC 2.5.1.47). Catalysed by cysteine synthase: PODANSg5386, PODANSg5815; O-acetylhomoserine/O-acetylserine sulfhydrylase: PODANSg6532.
N-Acylsphingosine <=> Glucosylceramide. UDP-glucose + N-Acylsphingosine <=> UDP + Glucosylceramide (R01497, EC 2.4.1.80). Catalysed by ceramide glucosyltransferase: PODANSg8581.
Hexadecanoic acid <=> Palmitoyl-CoA. ATP + Hexadecanoic acid + CoA <=> AMP + Palmitoyl-CoA + Diphosphate (R01280, EC 6.2.1.3). Catalysed by long-chain-fatty-acid---CoA ligase: PODANSg3215, PODANSg6159, PODANSg6534.
Ubiquinone + NADH + H+ => Ubiquinol + NAD+. Ubiquinone + NADH + H+ + 4 H+ <=> Ubiquinol + NAD+ + 4 H+ (R11945, EC 7.1.1.2). Catalysed by NADH-ubiquinone oxidoreductase chain 1: nad1 (PoanfMp49); NADH-ubiquinone oxidoreductase chain 2: nad2 (PoanfMp04); NADH-ubiquinone oxidoreductase chain 3: nad3 (PoanfMp05); NADH-ubiquinone oxidoreductase chain 4: nad4 (PoanfMp46); NADH-ubiquinone oxidoreductase chain 4L: nad4L (PoanfMp34); NADH-ubiquinone oxidoreductase chain 5: nad5 (PoanfMp36); NADH-ubiquinone oxidoreductase chain 6: nad6 (PoanfMp08); NADH dehydrogenase (ubiquinone) Fe-S protein 1: PODANSg6311; NADH dehydrogenase (ubiquinone) Fe-S protein 2: PODANSg10140; NADH dehydrogenase (ubiquinone) Fe-S protein 3: PODANSg3146; NADH dehydrogenase (ubiquinone) Fe-S protein 7: PODANSg923; NADH dehydrogenase (ubiquinone) Fe-S protein 8: PODANSg2299; NADH dehydrogenase (ubiquinone) flavoprotein 1: PODANSg3066; NADH dehydrogenase (ubiquinone) flavoprotein 2: PODANSg7956.
Ubiquinone + Succinate <=> Ubiquinol + Fumarate (R13223, EC 1.3.5.1). Catalysed by succinate dehydrogenase (ubiquinone) flavoprotein subunit: PODANSg5625; succinate dehydrogenase (ubiquinone) iron-sulfur subunit: PODANSg5587.
D-Ribose 5-phosphate <=> 5-Phospho-alpha-D-ribose 1-diphosphate. ATP + D-Ribose 5-phosphate <=> AMP + 5-Phospho-alpha-D-ribose 1-diphosphate (R01049, EC 2.7.6.1). Catalysed by ribose-phosphate pyrophosphokinase: PODANS72p176, PODANSg6290, PODANSg6677, PODANSg8051.
(Glc)3 (GlcNAc)2 (Man)9 (PP-Dol)1 + Protein asparagine <=> Dolichyl diphosphate + (Glc)3 (GlcNAc)2 (Man)9 (Asn)1. Protein asparagine + G00008 <=> Dolichyl diphosphate + G00009 (R05976, EC 2.4.99.18). Catalysed by dolichyl-diphosphooligosaccharide---protein glycosyltransferase subunit 4: PODANSg6715; dolichyl-diphosphooligosaccharide---protein glycosyltransferase: PODANSg2068; dolichyl-diphosphooligosaccharide---protein glycosyltransferase subunit 1 (ribophorin I): PODANSg10150; dolichyl-diphosphooligosaccharide---protein glycosyltransferase subunit 2 (ribophorin II): PODANSg09454; dolichyl-diphosphooligosaccharide---protein glycosyltransferase subunit DAD1/OST2: PODANSg5765; dolichyl-diphosphooligosaccharide---protein glycosyltransferase subunit 3/6: PODANSg912; dolichyl-diphosphooligosaccharide---protein glycosyltransferase subunit DDOST/WBP1: PODANSg2020.
ADP + Orthophosphate <=> ATP + H2O. ATP + H2O <=> ADP + Orthophosphate (R00086, EC 3.6.1.5). Catalysed by Golgi apyrase: PODANSg7327.
D-Ribose 5-phosphate + D-Glyceraldehyde 3-phosphate + L-Glutamine <=> Pyridoxal phosphate. D-Ribose 5-phosphate + D-Glyceraldehyde 3-phosphate + L-Glutamine <=> Pyridoxal phosphate + L-Glutamate + 3 H2O + Orthophosphate (R10089, EC 4.3.3.6). Catalysed by pyridoxal 5'-phosphate synthase pdxS subunit: PODANS72p025; pyridoxal 5'-phosphate synthase pdxT subunit: PODANS72p024.
2-Oxoadipate <=> Glutaryl-CoA. 2-Oxoadipate + CoA + NAD+ <=> Glutaryl-CoA + CO2 + NADH + H+ (R01933, EC 1.2.1.-). Catalysed by dihydrolipoyl dehydrogenase: PODANSg9262; 2-oxoglutarate dehydrogenase E2 component (dihydrolipoamide succinyltransferase): PODANSg9218.
3-Dehydroshikimate <=> 3,4-Dihydroxybenzoate. 3-Dehydroshikimate <=> 3,4-Dihydroxybenzoate + H2O (R01627, EC 4.2.1.118). Catalysed by 3-dehydroshikimate dehydratase: PODANSg2394.
Malonyl-[acyl-carrier protein] + Hexadecanoyl-[acp] <=> 3-Oxostearoyl-[acp]. Hexadecanoyl-[acp] + Malonyl-[acyl-carrier protein] <=> 3-Oxostearoyl-[acp] + Acyl-carrier protein + CO2 (R07762, EC 2.3.1.179, 2.3.1.199). Catalysed by 3-oxoacyl-[acyl-carrier-protein] synthase II: PODANSg5352; fatty acid elongase 3: PODANSg9011.
3-Oxostearoyl-[acp] <=> (3R)-3-Hydroxyoctadecanoyl-[acyl-carrier protein]. 3-Oxostearoyl-[acp] + NADPH + H+ <=> (3R)-3-Hydroxyoctadecanoyl-[acyl-carrier protein] + NADP+ (R07763, EC 1.1.1.100). Catalysed by 3-oxoacyl-[acyl-carrier protein] reductase: PODANSg09804, PODANSg1466, PODANSg447.
Octanoic acid <=> [Lipoyl-carrier protein E2]-N6-octanoyl-L-lysine. ATP + Octanoic acid + Lipoyl-carrier protein E2 <=> [Lipoyl-carrier protein E2]-N6-octanoyl-L-lysine + AMP + Diphosphate (R12429, EC 6.3.1.20). Catalysed by lipoate---protein ligase: PODANSg6825.
Hexadecanoic acid <=> Palmitoyl-CoA. Palmitoyl-CoA + H2O <=> CoA + Hexadecanoic acid (R01274, EC 3.1.2.22). Catalysed by palmitoyl-protein thioesterase: PODANSg1551.
Palmitoyl-CoA + Retinol <=> CoA + Retinyl palmitate (R02367, EC 2.3.1.76). Catalysed by diacylglycerol O-acyltransferase 1: PODANSg5375.
Retinol <=> Retinal. Retinol + NAD+ <=> Retinal + NADH + H+ (R02124, EC 1.1.1.1). Catalysed by S-(hydroxymethyl)glutathione dehydrogenase / alcohol dehydrogenase: PODANSg8007; alcohol dehydrogenase, propanol-preferring: PODANSg3584, PODANSg6586.
Links Retinol and Retinyl ester. Acyl-CoA + Retinol <=> CoA + Retinyl ester (R02366, EC 2.3.1.76). Catalysed by diacylglycerol O-acyltransferase 1: PODANSg5375.
11-cis-Retinol <=> 11-cis-Retinyl palmitate. Palmitoyl-CoA + 11-cis-Retinol <=> CoA + 11-cis-Retinyl palmitate (R08381, EC 2.3.1.76). Catalysed by diacylglycerol O-acyltransferase 1: PODANSg5375.
CoA <=> Acyl-carrier protein. CoA + Apo-[acyl-carrier protein] <=> Adenosine 3',5'-bisphosphate + Acyl-carrier protein (R01625, EC 2.7.8.7, 2.7.8.-). Catalysed by holo-[acyl-carrier protein] synthase: PODANSg3657; 4'-phosphopantetheinyl transferase: PODANSg3988.
Hexadecanoyl-[acp] <=> Palmitoyl-CoA. Hexadecanoyl-[acp] + CoA <=> Palmitoyl-CoA + Acyl-carrier protein (R10700, EC 2.3.1.86). Catalysed by fatty acid synthase subunit beta, fungi type: PODANSg3685, PODANSg8559.
Malonyl-CoA <=> Very-long-chain 3-oxoacyl-CoA. Very-long-chain acyl-CoA + Malonyl-CoA <=> Very-long-chain 3-oxoacyl-CoA + CO2 + CoA (R10825, EC 2.3.1.199). Catalysed by fatty acid elongase 3: PODANSg9011.
Acetoacetyl-CoA <=> Acetoacetate. Succinyl-CoA + Acetoacetate <=> Succinate + Acetoacetyl-CoA (R00410, EC 2.8.3.5). Catalysed by 3-oxoacid CoA-transferase: PODANSg1663, PODANSg1949.
Acetoacetyl-CoA <=> Acetoacetate. ATP + Acetoacetate + CoA <=> AMP + Diphosphate + Acetoacetyl-CoA (R01357, EC 6.2.1.16). Catalysed by acetoacetyl-CoA synthetase: PODANSg5078, PODANSg8712.
Acetoacetyl-CoA <=> (S)-3-Hydroxybutanoyl-CoA. (S)-3-Hydroxybutanoyl-CoA + NADP+ <=> Acetoacetyl-CoA + NADPH + H+ (R01976, EC 1.1.1.157). Catalysed by 3-hydroxybutyryl-CoA dehydrogenase: PODANSg8302.
Episterol <=> 5,7,24(28)-Ergostatrienol. Episterol + 2 Ferrocytochrome b5 + Oxygen + 2 H+ <=> 5,7,24(28)-Ergostatrienol + 2 Ferricytochrome b5 + 2 H2O (R07505). Catalysed by Delta7-sterol 5-desaturase: PODANSg5469.
24-Methylenecholesterol <=> 24-epi-Campesterol. 24-Methylenecholesterol + NADPH + H+ <=> 24-epi-Campesterol + NADP+ (R11096, EC 1.3.1.-). Catalysed by Delta24-sterol reductase: PODANSg2962.
Carnosine <=> beta-Alanyl-N(pi)-methyl-L-histidine. S-Adenosyl-L-methionine + Carnosine <=> S-Adenosyl-L-homocysteine + beta-Alanyl-N(pi)-methyl-L-histidine (R02144, EC 2.1.1.22). Catalysed by carnosine N-methyltransferase: PODANSg9064.
3-Oxopropanoate <=> beta-Alanine. beta-Alanine + 2-Oxoglutarate <=> 3-Oxopropanoate + L-Glutamate (R00908, EC 2.6.1.19). Catalysed by 4-aminobutyrate aminotransferase / (S)-3-amino-2-methylpropionate transaminase: PODANSg5164.
Methylmalonate <=> (R)-Methylmalonyl-CoA. Methylmalonate + CoA + ATP <=> (R)-Methylmalonyl-CoA + AMP + Diphosphate (R03383, EC 6.2.1.-). Catalysed by malonyl-CoA/methylmalonyl-CoA synthetase: PODANSg09513.
Propanoyl-CoA <=> 2-Methylacetoacetyl-CoA. Propanoyl-CoA + Acetyl-CoA <=> CoA + 2-Methylacetoacetyl-CoA (R00927, EC 2.3.1.16). Catalysed by acetyl-CoA acyltransferase 1: PODANSg2826, PODANSg2917, PODANSg323.
Propanoyl-CoA <=> Enzyme N6-(S-propyldihydrolipoyl)lysine. Propanoyl-CoA + Enzyme N6-(dihydrolipoyl)lysine <=> CoA + Enzyme N6-(S-propyldihydrolipoyl)lysine (R10998, EC 2.3.1.168). Catalysed by 2-oxoisovalerate dehydrogenase E2 component (dihydrolipoyl transacylase): PODANSg2063.
L-Glutamate <=> L-Glutamine. L-Glutamine + H2O <=> L-Glutamate + Ammonia (R00256, EC 6.3.5.5). Catalysed by carbamoyl-phosphate synthase: PODANSg7146; carbamoyl-phosphate synthase large subunit: PODANSg2038; carbamoyl-phosphate synthase small subunit: PODANSg7379; carbamoyl-phosphate synthase / aspartate carbamoyltransferase: PODANSg7147.
2-Oxoglutaramate <=> 2-Oxoglutarate. 2-Oxoglutaramate + H2O <=> 2-Oxoglutarate + Ammonia (R00269, EC 3.5.1.3). Catalysed by omega-amidase: PODANSg8880.
2-Oxoglutarate <=> L-Glutamate. 2 L-Glutamate + NAD+ <=> L-Glutamine + 2-Oxoglutarate + NADH + H+ (R00093, EC 1.4.1.14). Catalysed by glutamate synthase (NADH): PODANSg6535.
L-Glutamate <=> (S)-1-Pyrroline-5-carboxylate. (S)-1-Pyrroline-5-carboxylate + NAD+ + 2 H2O <=> L-Glutamate + NADH + H+ (R00707, EC 1.2.1.88). Catalysed by 1-pyrroline-5-carboxylate dehydrogenase: PODANSg5887.
2-Oxoglutarate <=> L-Glutamate. L-Glutamate + NAD+ + H2O <=> 2-Oxoglutarate + Ammonia + NADH + H+ (R00243, EC 1.4.1.2). Catalysed by glutamate dehydrogenase: PODANSg5013.
Glycine + 2-Oxoglutarate <=> Glyoxylate + L-Glutamate. Glycine + H2O + Oxygen <=> Glyoxylate + Ammonia + Hydrogen peroxide (R00366, EC 1.4.3.3). Catalysed by D-amino-acid oxidase: PODANS72p037, PODANSg5857.
Glyoxylate <=> (4R)-4-Hydroxy-2-oxoglutarate. (4R)-4-Hydroxy-2-oxoglutarate <=> Pyruvate + Glyoxylate (R00471, EC 4.1.3.16). Catalysed by 4-hydroxy-2-oxoglutarate aldolase: PODANSg09878, PODANSg3113, PODANSg3131.
(4R)-4-Hydroxy-2-oxoglutarate <=> L-erythro-4-Hydroxyglutamate. L-erythro-4-Hydroxyglutamate + 2-Oxoglutarate <=> (4R)-4-Hydroxy-2-oxoglutarate + L-Glutamate (R05052, EC 2.6.1.1). Catalysed by aspartate aminotransferase, cytoplasmic: PODANSg463; aspartate aminotransferase, mitochondrial: PODANSg513.
L-erythro-4-Hydroxyglutamate <=> L-1-Pyrroline-3-hydroxy-5-carboxylate. L-1-Pyrroline-3-hydroxy-5-carboxylate + NAD+ + 2 H2O <=> L-erythro-4-Hydroxyglutamate + NADH + H+ (R04444, EC 1.2.1.88). Catalysed by 1-pyrroline-5-carboxylate dehydrogenase: PODANSg5887.
L-erythro-4-Hydroxyglutamate <=> L-1-Pyrroline-3-hydroxy-5-carboxylate. L-1-Pyrroline-3-hydroxy-5-carboxylate + NADP+ + 2 H2O <=> L-erythro-4-Hydroxyglutamate + NADPH + H+ (R04445, EC 1.2.1.88). Catalysed by 1-pyrroline-5-carboxylate dehydrogenase: PODANSg5887.
L-erythro-4-Hydroxyglutamate <=> L-4-Hydroxyglutamate semialdehyde. L-erythro-4-Hydroxyglutamate + NADH + H+ <=> L-4-Hydroxyglutamate semialdehyde + NAD+ + H2O (R05051, EC 1.2.1.88). Catalysed by 1-pyrroline-5-carboxylate dehydrogenase: PODANSg5887.
L-Serine + Glyoxylate <=> Glycine + Hydroxypyruvate. L-Serine + Pyruvate <=> Hydroxypyruvate + L-Alanine (R00585, EC 2.6.1.51). Catalysed by alanine-glyoxylate transaminase / serine-glyoxylate transaminase / serine-pyruvate transaminase: PODANSg6663.
Pyridoxine <=> Pyridoxine phosphate. ATP + Pyridoxine <=> ADP + Pyridoxine phosphate (R01909, EC 2.7.1.35). Catalysed by pyridoxine kinase: PODANSg5790.
Glycine <=> L-Threonine. L-Threonine <=> Glycine + Acetaldehyde (R00751, EC 4.1.2.48). Catalysed by threonine aldolase: PODANSg09447.
alpha-Aminopropiononitrile <=> Alanine. alpha-Aminopropiononitrile + 2 H2O <=> Alanine + Ammonia (R03542, EC 3.5.5.1). Catalysed by nitrilase: PODANSg1416, PODANSg6347, PODANSg6829.
gamma-Amino-gamma-cyanobutanoate <=> Glutamate. gamma-Amino-gamma-cyanobutanoate + 2 H2O <=> Glutamate + Ammonia (R01887, EC 3.5.5.1). Catalysed by nitrilase: PODANSg1416, PODANSg6347, PODANSg6829.
Pyruvate <=> (S)-Lactate. (S)-Lactate + 2 Ferricytochrome c <=> Pyruvate + 2 Ferrocytochrome c + 2 H+ (R00196, EC 1.1.2.3). Catalysed by L-lactate dehydrogenase (cytochrome): PODANSg7116, PODANSg8129.
(S)-Lactate <=> Acetate. (S)-Lactate + Oxygen <=> Acetate + CO2 + H2O (R00319, EC 1.13.12.4). Catalysed by lactate 2-monooxygenase: PODANSg5965.
Acetate <=> Acetyl-CoA. Acetyl-CoA + H2O <=> CoA + Acetate (R00227, EC 3.1.2.1). Catalysed by acetyl-CoA hydrolase: PODANSg552.
Acetate <=> Acetyl adenylate. ATP + Acetate <=> Diphosphate + Acetyl adenylate (R00316, EC 6.2.1.1). Catalysed by acetyl-CoA synthetase: PODANSg6577.
Acetyl adenylate <=> Acetyl-CoA. Acetyl adenylate + CoA <=> AMP + Acetyl-CoA (R00236, EC 6.2.1.1). Catalysed by acetyl-CoA synthetase: PODANSg6577.
Acetaldehyde <=> Acetate. Acetaldehyde + NAD+ + H2O <=> Acetate + NADH + H+ (R00710, EC 1.2.1.3). Catalysed by aldehyde dehydrogenase (NAD+): PODANSg3433, PODANSg4863, PODANSg7034.

The pathway described above: Metabolic pathways - Podospora anserina
KEGG pathway pan01100
